SRR9274674.asm1 (Gibbons-Lab/2021_microbiome_course_data): Cysteine Metabolism
Organism: an organism or community that the file does not name
17 reactions and 25 genes.
The model file names no subsystems; reactions are grouped by the subsystem or pathway that their identifiers have in BiGG, VMH, KEGG or MetaCyc, so a group may be only a fragment of its pathway.

reaction | equation | compartment | EC | gene rule | PMID
3SALATAi: 3-sulfino-alanine transaminase (irreversible) | 3-Sulfino-L-alanine + 2-Oxoglutarate + H+ <=> 3-Sulfinopyruvate + L-Glutamate | cytosol | 2.6.1.1 | k141_377_15 or k141_39_6 | -
AMPTASECG: Alanyl aminopeptidase (cys-gly) | Cys Gly + H2O => L-Cysteine + Glycine | cytosol | 3.4.11.1, 3.4.11.2, 3.4.11.23, 3.4.13.-, 3.4.13.18 | k141_380_28 or k141_409_14 or k141_62_45 or (k141_412_28 and k141_449_65) | -
CYSDS: Cysteine Desulfhydrase | L-Cysteine + H2O => Hydrogen sulfide + Ammonium + Pyruvate | cytosol | 4.4.1.1, 4.4.1.28, 4.4.1.8 | k141_107_22 or k141_200_43 or k141_377_45 | -
CYSS: Cysteine synthase | O-Acetyl-L-serine + Hydrogen sulfide => Acetate + L-Cysteine + H+ | cytosol | 2.5.1.47, 2.5.1.65 | k141_107_22 or k141_114_29 or k141_146_12 | -
CYSDSF: Cysteine desulfurase | L-Cysteine <=> L-Alanine + Sulfur | cytosol | - | k141_135_82 | -
CYSTA: Cysteine transaminase | 2-Oxoglutarate + L-Cysteine => L-Glutamate + Mercaptopyruvate | cytosol | 2.6.1.1, 2.6.1.3 | k141_148_82 or k141_377_15 or k141_39_6 | -
CYSS_2: Cysteine synthase | O-Acetyl-L-serine + Hydrogen sulfide => Acetate + L-Cysteine + H+ | cytosol | 2.5.1.47, 2.5.1.65 | k141_114_29 | -
ASPA2 | 3-Sulfino-L-alanine + 2-Oxoglutarate + H+ => 3-Sulfinopyruvate + L-Glutamate | cytosol | - | k141_39_6 | -
SADT2: Sulfate adenyltransferase | ATP + GTP + H2O + Sulfate => Adenosine 5'-phosphosulfate + GDP + Phosphate + Diphosphate | cytosol | 2.7.7.4 | k141_104_22 and k141_104_23 | -
ADSK: Adenylyl-sulfate kinase | Adenosine 5'-phosphosulfate + ATP => ADP + H+ + 3'-Phosphoadenylyl sulfate | cytosol | 2.7.1.25 | k141_104_22 or k141_104_24 or (k141_104_22 and k141_104_23) | -
PAPSR: Phosphoadenylyl-sulfate reductase (thioredoxin) | 3'-Phosphoadenylyl sulfate + Reduced thioredoxin => 2 H+ + Adenosine 3',5'-bisphosphate + Sulfite + Oxidized thioredoxin | cytosol | 1.8.4.8 | k141_108_24 or k141_38_32 or k141_83_197 | -
BPNT: 3',5'-bisphosphate nucleotidase | H2O + Adenosine 3',5'-bisphosphate => AMP + Phosphate | cytosol | 3.1.3.7, 3.1.3.97 | k141_104_26 | -
SULR: Sulfite reductase (NADPH2) | 5 H+ + 3 NADPH + Sulfite => 3 H2O + Hydrogen sulfide + 3 NADP+ | cytosol | 1.8.1.2 | k141_236_26 or k141_296_75 | -
SERAT: Serine O-acetyltransferase | Acetyl-CoA + L-Serine <=> O-Acetyl-L-serine + CoA | cytosol | 2.3.1.30 | k141_58_74 | -
AHSERL4: Cysteine synthase  Thiosulfate | O-Acetyl-L-serine + Reduced thioredoxin + Thiosulfate => Acetate + L-Cysteine + H+ + Sulfite + Oxidized thioredoxin | cytosol | 2.5.1.47, 2.5.1.49, 4.2.99.8 | k141_107_22 or k141_114_29 | -
SLCYSS: O-acetyl-L-serine sulfhydrylase | O-Acetyl-L-serine + Thiosulfate => Acetate + S-Sulfo-L-cysteine | cytosol | 2.5.1.47 | k141_106_2 or k141_114_29 | -
SCYSSL: S-sulfo-L-cysteine sulfite lyase | 2 Reduced glutathione + S-Sulfo-L-cysteine => L-Cysteine + Oxidized glutathione + H+ + Sulfite | cytosol | - | - | -